1283.78 (emmamglass/ProbioticsAndWomensHealth): Glycerophospholipid metabolism
Organism: Staphylococcus haemolyticus
15 reactions and 17 genes.
The model file names no subsystems; reactions are grouped by the subsystem or pathway that their identifiers have in BiGG, VMH, KEGG or MetaCyc, so a group may be only a fragment of its pathway.
Identifiers like tts:Ththe16_1193 are KEGG genes, often of other species, which seem to stand in for this genome's matching genes.

1. Phsophatidyl-L-serine carboxy-lyase, EC 4.1.1.65
   ps_BS + H+ <=> Phosphatidylethanolamine + CO2  (cytosol)
   Genes: tts:Ththe16_1193 or lwl:FHG68_12300

2. Phosphatidylethanolamine phosphatidohydrolase, EC 3.1.4.4
   H2O + Phosphatidylethanolamine <=> H+ + Aminoethanol + 1,2-diacyl-sn-glycerol 3-phosphate  (cytosol)
   Genes: fsi:Flexsi_0525

3. CTP:phosphatidate cytidyltransferase, EC 2.7.7.41
   CTP + 1,2-diacyl-sn-glycerol 3-phosphate <=> CDP-diacylglycerol + PPi  (cytosol)
   Genes: sha:SH1653

4. CDPdiacylglycerol:sn-glycerol-3-phosphate 3-phosphatidyltransferase, EC 2.7.8.5
   Glycerol-3-phosphate + CDP-diacylglycerol <=> CMP + H+ + Phosphatidylglycerophosphate  (cytosol)
   Genes: sha:SH1630

5. Phosphatidylglycerophosphate phosphohydrolase, EC 3.1.3.27
   Phosphatidylglycerophosphate + H2O <=> Phosphate + Phosphatidylglycerol  (cytosol)
   Genes: pit:PIN17_A0288

6. cardiolipin synthase, EC 2.7.8.-
   2 Phosphatidylglycerol <=> Cardiolipin + Glycerol  (cytosol)
   Genes: sha:SH1590 or sha:SH0947 or xph:XppCFBP6546_13635

7. Phosphatidylcholine phosphatidohydrolase, EC 3.1.4.4
   Lecithin + H2O <=> Choline + H+ + 1,2-diacyl-sn-glycerol 3-phosphate  (cytosol)
   Genes: fsi:Flexsi_0525

8. Acetylcholine aectylhydrolase, EC 3.1.1.7, 3.1.1.8
   Acetylcholine + H2O <=> Acetate + H+ + Choline  (cytosol)
   Genes: lwa:SAMEA4504053_2929

9. Glycerophosphodiester phosphodiesterase (Glycerophosphoethanolamine), EC 3.1.4.2, 3.1.4.46
   Glycerophosphoethanolamine + H2O => Glycerol-3-phosphate + H+ + Aminoethanol  (cytosol)
   Genes: sha:SH1832 or sha:SH1203 or sha:SH1991

10. Geranylgeranyl Diphosphate:Sn-Glyceryl Phosphate Geranylgeranyltransferase, EC 2.5.1.41
   Geranylgeranyl diphosphate + Glycerol-3-phosphate => sn-3-O-(Geranylgeranyl)glycerol 1-phosphate + PPi + H+  (cytosol)
   Genes: ast:Asulf_00438

11. CTP:sn-glycerol-3-phosphate cytidylyltransferase, EC 2.7.7.39
   CTP + Glycerol-3-phosphate <=> CDPglycerol + PPi  (cytosol)
   Genes: sha:SH2255

12. 1.1.1.8-RXN, EC 1.1.1.94
   NAD + Glycerol-3-phosphate <=> NADH + H+ + Glycerone-phosphate  (cytosol)
   Genes: sha:SH1437

13. Glycerol-3-Phosphate Dehydrogenase (Nad(P)+)-(Nadp), EC 1.1.1.94
   NADP + Glycerol-3-phosphate <=> NADPH + H+ + Glycerone-phosphate  (cytosol)
   Genes: sha:SH1437

14. RXN-6841, EC 1.1.5.3, 1.1.99.5
   FAD + Glycerol-3-phosphate <=> Glycerone-phosphate + FADH2  (cytosol)
   Genes: sha:SH1608

15. Sn-Glycero-3-Phosphocholine Glycerophosphohydrolase, EC 3.1.4.2, 3.1.4.46
   Glycerophosphocholine + H2O => H+ + Glycerol-3-phosphate + Choline  (cytosol)
   Genes: sha:SH1832 or sha:SH1203 or sha:SH1991